yeast_1 (YeastsModels): Sphingolipid Metabolism
Organism: Saccharomyces cerevisiae
45 reactions.

- H2O + Sphinganine 1-phosphate ⇌ Phosphate + Sphinganine in the endoplasmic reticulum. sphingoid base-phosphate phosphatase (sphinganine 1-phosphatase), endoplasmic reticulum, no gene assigned.
- Ceramide-1 (Sphinganine:n-C24:0) + CoA + H+ ⇌ Sphinganine + tetracosanoyl-CoA (n-C24:0CoA) in the endoplasmic reticulum. alkaline ceramidase (ceramide-1), endoplasmic reticulum, no gene assigned.
- Ceramide-1 (Sphinganine:n-C26:0) + CoA + H+ ⇌ Hexacosanoyl-CoA (n-C26:0CoA) + Sphinganine in the endoplasmic reticulum. alkaline ceramidase (ceramide-1), endoplasmic reticulum, no gene assigned.
- Ceramide-2 (Phytosphingosine:n-C26:0) + CoA + H+ ⇌ Hexacosanoyl-CoA (n-C26:0CoA) + Phytosphingosine in the endoplasmic reticulum. alkaline ceramidase (ceramide-2), endoplasmic reticulum, no gene assigned. PMID 10900202.
- Hexacosanoyl-CoA (n-C26:0CoA) + Sphinganine ⇌ Ceramide-1 (Sphinganine:n-C26:0) + CoA + H+ in the endoplasmic reticulum. Ceramide-1 synthase (26C), endoplasmic reticular, no gene assigned. PMID 9872981.
- Hexacosanoyl-CoA (n-C26:0CoA) + Sphinganine ⇌ Ceramide-1 (Sphinganine:n-C26:0) + CoA + H+ in the endoplasmic reticulum. Ceramide-1 synthase (26C), endoplasmic reticular (EC 2.3.1.24), no gene assigned. PMID 9872981.
- Hexacosanoyl-CoA (n-C26:0CoA) + Sphinganine ⇌ Ceramide-1 (Sphinganine:n-C26:0) + CoA + H+ in the endoplasmic reticulum. Ceramide-1 synthase (26C), endoplasmic reticular (EC 2.3.1.24), no gene assigned. PMID 9872981.
- Hexacosanoyl-CoA (n-C26:0CoA) + Phytosphingosine ⇌ Ceramide-2 (Phytosphingosine:n-C26:0) + CoA + H+ in the endoplasmic reticulum. Ceramide-2 synthase (26C), endoplasmic reticular (EC 2.3.1.24), no gene assigned. PMID 9872981.
- Ceramide-2 (Phytosphingosine:n-C26:0) + CoA + H+ ⇌ Hexacosanoyl-CoA (n-C26:0CoA) + Phytosphingosine in the endoplasmic reticulum. alkaline ceramidase (ceramide-2), endoplasmic reticulum, no gene assigned. PMID 10900202.
- Hexacosanoyl-CoA (n-C26:0CoA) + Phytosphingosine ⇌ Ceramide-2 (Phytosphingosine:n-C26:0) + CoA + H+ in the endoplasmic reticulum. Ceramide-2 synthase (26C), endoplasmic reticular (EC 2.3.1.24), no gene assigned. PMID 9872981.
- Hexacosanoyl-CoA (n-C26:0CoA) + Phytosphingosine ⇌ Ceramide-2 (Phytosphingosine:n-C26:0) + CoA + H+ in the endoplasmic reticulum. Ceramide-2 synthase (26C), endoplasmic reticular, no gene assigned. PMID 9872981.
- Ceramide-2 (Phytosphingosine:n-C24:0) + CoA + H+ ⇌ Phytosphingosine + tetracosanoyl-CoA (n-C24:0CoA) in the endoplasmic reticulum. alkaline ceramidase (ceramide-2), endoplasmic reticulum, no gene assigned. PMID 10900202.
- Phytosphingosine + tetracosanoyl-CoA (n-C24:0CoA) ⇌ Ceramide-2 (Phytosphingosine:n-C24:0) + CoA + H+ in the endoplasmic reticulum. Ceramide-2 synthase (24C), endoplasmic reticular (EC 2.3.1.24), no gene assigned. PMID 9872981.
- Ceramide-2 (Phytosphingosine:n-C24:0) + CoA + H+ ⇌ Phytosphingosine + tetracosanoyl-CoA (n-C24:0CoA) in the endoplasmic reticulum. alkaline ceramidase (ceramide-2), endoplasmic reticulum, no gene assigned. PMID 10900202.
- H2O + Phytosphingosine 1-phosphate ⇌ Phosphate + Phytosphingosine in the endoplasmic reticulum. sphingoid base-phosphate phosphatase (phytosphingosine 1-phosphate), endoplasmic reticulum, no gene assigned.
- Phytosphingosine + tetracosanoyl-CoA (n-C24:0CoA) ⇌ Ceramide-2 (Phytosphingosine:n-C24:0) + CoA + H+ in the endoplasmic reticulum. Ceramide-2 synthase (24C), endoplasmic reticular (EC 2.3.1.24), no gene assigned. PMID 9872981.
- Phytosphingosine + tetracosanoyl-CoA (n-C24:0CoA) ⇌ Ceramide-2 (Phytosphingosine:n-C24:0) + CoA + H+ in the endoplasmic reticulum. Ceramide-2 synthase (24C), endoplasmic reticular, no gene assigned. PMID 9872981.
- H2O + Phytosphingosine 1-phosphate ⇌ Phosphate + Phytosphingosine in the endoplasmic reticulum. sphingoid base-phosphate phosphatase (phytosphingosine 1-phosphate), endoplasmic reticulum, no gene assigned.
- Sphinganine + tetracosanoyl-CoA (n-C24:0CoA) ⇌ Ceramide-1 (Sphinganine:n-C24:0) + CoA + H+ in the endoplasmic reticulum. Ceramide-1 synthase (24C), endoplasmic reticular, no gene assigned. PMID 9872981.
- Sphinganine + tetracosanoyl-CoA (n-C24:0CoA) ⇌ Ceramide-1 (Sphinganine:n-C24:0) + CoA + H+ in the endoplasmic reticulum. Ceramide-1 synthase (24C), endoplasmic reticular (EC 2.3.1.24), no gene assigned. PMID 9872981.
- Sphinganine + tetracosanoyl-CoA (n-C24:0CoA) ⇌ Ceramide-1 (Sphinganine:n-C24:0) + CoA + H+ in the endoplasmic reticulum. Ceramide-1 synthase (24C), endoplasmic reticular (EC 2.3.1.24), no gene assigned. PMID 9872981.
- H2O + Sphinganine 1-phosphate ⇌ Phosphate + Sphinganine in the endoplasmic reticulum. sphingoid base-phosphate phosphatase (sphinganine 1-phosphatase), endoplasmic reticulum, no gene assigned.
- H+ + Palmitoyl-CoA (n-C16:0CoA) + L-Serine ⇌ 3-Dehydrosphinganine + CO2 + CoA in the cytoplasm. serine C-palmitoyltransferase (EC 2.3.1.50), no gene assigned. PMID 10713067.
- 3-Dehydrosphinganine + H+ + NADPH ⇌ NADP+ + Sphinganine in the cytoplasm. 3-Dehydrosphinganine reductase (EC 1.1.1.102), no gene assigned.
- Sphinganine + tetracosanoyl-CoA (n-C24:0CoA) ⇌ Ceramide-1 (Sphinganine:n-C24:0) + CoA + H+ in the cytoplasm. Ceramide-1 synthase (24C) (EC 2.3.1.24), no gene assigned. PMID 9872981.
- Ceramide-1 (Sphinganine:n-C24:0) + H+ + NADPH + O2 ⇌ Ceramide-2 (Phytosphingosine:n-C24:0) + H2O + NADP+ in the cytoplasm. Ceramide-1 hydroxylase (24C), no gene assigned.
- Phytosphingosine + tetracosanoyl-CoA (n-C24:0CoA) ⇌ Ceramide-2 (Phytosphingosine:n-C24:0) + CoA + H+ in the cytoplasm. Ceramide-2 synthase (24C) (EC 2.3.1.24), no gene assigned. PMID 9872981.
- Ceramide-2 (Phytosphingosine:n-C24:0) + H+ + NADPH + O2 ⇌ Ceramide-3 (Phytosphingosine:n-C24:0OH) + H2O + NADP+ in the cytoplasm. Ceramide-3 synthase (24C), no gene assigned.
- Phytosphingosine + tetracosanoyl-CoA (n-C24:0CoA) ⇌ Ceramide-2 (Phytosphingosine:n-C24:0) + CoA + H+ in the cytoplasm. Ceramide-2 synthase (24C) (EC 2.3.1.24), no gene assigned. PMID 9872981.
- Ceramide-1 (Sphinganine:n-C24:0) + H+ + NADPH + O2 ⇌ Ceramide-2' (Sphinganine:n-C24:0OH) + H2O + NADP+ in the cytoplasm. Ceramide-2' synthase (24C), no gene assigned.
- Sphinganine + tetracosanoyl-CoA (n-C24:0CoA) ⇌ Ceramide-1 (Sphinganine:n-C24:0) + CoA + H+ in the cytoplasm. Ceramide-1 synthase (24C) (EC 2.3.1.24), no gene assigned. PMID 9872981.
- Hexacosanoyl-CoA (n-C26:0CoA) + Sphinganine ⇌ Ceramide-1 (Sphinganine:n-C26:0) + CoA + H+ in the cytoplasm. Ceramide-1 synthase (26C) (EC 2.3.1.24), no gene assigned. PMID 9872981.
- Ceramide-1 (Sphinganine:n-C26:0) + H+ + NADPH + O2 ⇌ Ceramide-2 (Phytosphingosine:n-C26:0) + H2O + NADP+ in the cytoplasm. Ceramide-1 hydroxylase (26C), no gene assigned.
- Hexacosanoyl-CoA (n-C26:0CoA) + Phytosphingosine ⇌ Ceramide-2 (Phytosphingosine:n-C26:0) + CoA + H+ in the cytoplasm. Ceramide-2 synthase (26C) (EC 2.3.1.24), no gene assigned. PMID 9872981.
- Ceramide-2 (Phytosphingosine:n-C26:0) + H+ + NADPH + O2 ⇌ Ceramide-3 (Phytosphingosine:n-C26:0OH) + H2O + NADP+ in the cytoplasm. Ceramide-3 synthase (26C), no gene assigned.
- Hexacosanoyl-CoA (n-C26:0CoA) + Phytosphingosine ⇌ Ceramide-2 (Phytosphingosine:n-C26:0) + CoA + H+ in the cytoplasm. Ceramide-2 synthase (26C) (EC 2.3.1.24), no gene assigned. PMID 9872981.
- Ceramide-1 (Sphinganine:n-C26:0) + H+ + NADPH + O2 ⇌ Ceramide-2' (Sphinganine:n-C26:0OH) + H2O + NADP+ in the cytoplasm. Ceramide-2' synthase (26C), no gene assigned.
- Hexacosanoyl-CoA (n-C26:0CoA) + Sphinganine ⇌ Ceramide-1 (Sphinganine:n-C26:0) + CoA + H+ in the cytoplasm. Ceramide-1 synthase (26C) (EC 2.3.1.24), no gene assigned. PMID 9872981.
- H+ + NADPH + O2 + Sphinganine ⇌ H2O + NADP+ + Phytosphingosine in the cytoplasm. Phytosphingosine synthesis, no gene assigned.
- ATP + Phytosphingosine ⇌ ADP + H+ + Phytosphingosine 1-phosphate in the cytoplasm. sphingolipid long chain base kinase (phytosphingosine) (EC 2.7.1.91), no gene assigned.
- Phytosphingosine 1-phosphate ⇌ 2-Hydroxy-hexadecanal + Ethanolamine phosphate in the cytoplasm. phytosphingosine phosphate lyase (EC 4.1.2.27), no gene assigned.
- Sphinganine 1-phosphate ⇌ Ethanolamine phosphate + Hexadecanal in the cytoplasm. sphinganine phosphate lyase (EC 4.1.2.27), no gene assigned.
- ATP + Phytosphingosine ⇌ ADP + H+ + Phytosphingosine 1-phosphate in the cytoplasm. sphingolipid long chain base kinase (phytosphingosine) (EC 2.7.1.91), no gene assigned.
- ATP + Sphinganine ⇌ ADP + H+ + Sphinganine 1-phosphate in the cytoplasm. sphingolipid long chain base kinase (sphinganine) (EC 2.7.1.91), no gene assigned.
- ATP + Sphinganine ⇌ ADP + H+ + Sphinganine 1-phosphate in the cytoplasm. sphingolipid long chain base kinase (sphinganine) (EC 2.7.1.91), no gene assigned.